Starch and sucrose metabolism in Yarrowia lipolytica
Subsystem of Genome-scale model of Yarrowia lipolytica W29 (yhong075-sketch/iyali26_gem), a genome-scale metabolic model of Yarrowia lipolytica. It holds 15 reactions and 25 genes.

- UDP-D-glucose [cytoplasm] + 47 H2O [cytoplasm] → (1-3)-beta-D-glucan [endosome] + 92 H+_p+1 [cytoplasm] + UDP [cytoplasm]. 1,3-beta-glucan synthase (EC 2.4.1.34), encoded by YALI1_C01944g [YALI1C01944g] or YALI1_E25018g [YALI1E25018g].
- H2O + alpha,alpha-trehalose 6-phosphate + 2 H+_p+1 → phosphate + trehalose in the cytoplasm. trehalose-phosphatase (EC 3.1.3.12), encoded by YALI1_D17620g [YALI1D17620g].
- H2O + trehalose → 2 D-glucose in the cytoplasm. alpha,alpha-trehalase (EC 3.2.1.28), encoded by YALI1_D19108g [YALI1D19108g].
- D-glucose ⇌ D-Glucono-1,5-lactone in the cytoplasm. glucose 1-dehydrogenase (EC 1.1.1.47), encoded by COBRAProtein997 [YALI1D16144g].
- UDP-D-glucose [cytoplasm] → H+_p+1 [cytoplasm] + UDP [cytoplasm] + (1-6)-beta-D-glucan [endosome]. (1-6)-beta-glucan synthase, encoded by YALI1_C19943g [YALI1C19943g].
- UDP-D-glucose + D-glucose 6-phosphate → UDP + alpha,alpha-trehalose 6-phosphate in the cytoplasm. alpha,alpha-trehalose-phosphate synthase (UDP-forming) (EC 2.4.1.15), encoded by YALI1_D17620g [YALI1D17620g] and COBRAProtein163 [YALI1E17616g] and YALI1_E36568g [YALI1E36568g].
- (1-3)-beta-D-glucan + 94 H+_p+1 → 46 H2O + D-glucose in the extracellular. exo-1,3-beta-glucan glucohydrase (EC 3.2.1.58, 3.2.1.39), encoded by COBRAProtein302 [YALI1F08075g] or YALI1_B05024g [YALI1B05024g] or COBRAProtein297 [YALI1A06873g] or YALI1_C16932g [YALI1C16932g] or YALI1_B23300g [YALI1B23300g] or YALI1_E40502g [YALI1E40502g].
- UDP-D-glucose + H2O → H+_p+1 + UDP + glycogen in the cytoplasm. glycogen (starch) synthase (EC 2.4.1.11), encoded by (YALI1_C29104g [YALI1C29104g] and YALI1_F24667g [YALI1F24667g]) or (YALI1_F12176g [YALI1F12176g] and YALI1_F24667g [YALI1F24667g]).
- H2O + glycogen → D-glucose in the cytoplasm. glucan 1,4-alpha-glucosidase (EC 3.2.1.3), encoded by YALI1_A20063g [YALI1A20063g].
- phosphate + glycogen → D-glucose 1-phosphate in the cytoplasm. glycogen phosphorylase (EC 2.4.1.1), encoded by YALI1_F06351g [YALI1F06351g].
- H2O + cellobiose → 2 D-glucose in the cytoplasm. cellobiose glucohydrolase (EC 3.2.1.21), encoded by YALI1_F02592g [YALI1F02592g] or YALI1_D22997g [YALI1D22997g] or YALI1_B18845g [YALI1B18845g].
- UDP-D-glucuronate → carbon dioxide + UDP-D-xylose in the cytoplasm. UDP-D-glucuronate carboxy-lyase (EC 4.1.1.35), encoded by YALI1_D06883g [YALI1D06883g].
- UDP-D-glucose + H2O → H+_p+1 + UDP + Amylose in the cytoplasm. UDP-glucose:glycogen 4-alpha-D-glucosyltransferase (EC 2.4.1.11), encoded by YALI1_F24667g [YALI1F24667g].
- Amylose → H2O + Starch in the cytoplasm. 1,4-alpha-D-Glucan:1,4-alpha-D-glucan 6-alpha-D-(1,4-alpha-D-glucano)-transferase (EC 2.4.1.18), encoded by COBRAProtein1033 [YALI1C09072g].
- H2O + Starch → D-glucose in the cytoplasm. 1,4-alpha-D-Glucan glucohydrolase (EC 3.2.1.3), encoded by YALI1_E06056g [YALI1E06056g].

Genes: YALI1_C01944g, YALI1_E25018g, YALI1_C19943g, YALI1_D19108g, YALI1_D17620g, COBRAProtein163, YALI1_E36568g, COBRAProtein302, YALI1_B05024g, COBRAProtein297, YALI1_C16932g, YALI1_B23300g, YALI1_E40502g, YALI1_A20063g, YALI1_C29104g, YALI1_F24667g, YALI1_F12176g, YALI1_F06351g, YALI1_F02592g, YALI1_D22997g, YALI1_B18845g, COBRAProtein997, YALI1_D06883g, YALI1_E06056g, COBRAProtein1033